Pathway: Biosynthesis of amino acids - Labrenzia sp. THAF35
KEGG pathway labt01230
Organism: Labrenzia sp. THAF35 (Prokaryotes > Bacteria > Alphaproteobacteria > Labrenzia)
Projected from a reference pathway through KEGG orthologs, so not all of it need apply to this organism.
Class: Pathway map

This map presents a modular architecture of the biosynthesis pathways of twenty amino acids, which may be viewed as consisting of the core part and its extensions. The core part is the KEGG module for conversion of three-carbon compounds from glyceraldehyde-3P to pyruvate, together with the pathways around serine and glycine. This KEGG module is the most conserved one in the KEGG MODULE database and is found in almost all the completely sequenced genomes. The extensions are the pathways containing the reaction modules RM001, RM033, RM032, and RM002 for biosynthesis of branched-chain amino acids (left) and basic amino acids (bottom), and the pathways for biosynthesis of histidine and aromatic amino acids (top right). It is interesting to note that the so-called essential amino acids that cannot be synthesized in human and other organisms generally appear in these extensions. Furthermore, the bottom extension of basic amino acids appears to be most divergent containing multiple pathways for lysine biosynthesis and multiple gene sets for arginine biosynthesis.

## Valine/isoleucine biosynthesis, pyruvate => valine / 2-oxobutanoate => isoleucine (module M00019, complete in this genome)
1) Pyruvate => (S)-2-Acetolactate. (S)-2-Acetolactate + CO2 <=> 2 Pyruvate (R00226, EC 2.2.1.6). Catalysed by acetolactate synthase I/II/III large subunit: xsc (FIU93_01340), ilvG (FIU93_01360), alsS (FIU93_02690), aruI (FIU93_14275), ilvI2 (FIU93_15340); acetolactate synthase I/III small subunit: ilvH (FIU93_15335).
2) (S)-2-Acetolactate <=> 3-Hydroxy-3-methyl-2-oxobutanoic acid (R05071, EC 1.1.1.86). Catalysed by ketol-acid reductoisomerase: ilvC (FIU93_15155).
3) 3-Hydroxy-3-methyl-2-oxobutanoic acid => (R)-2,3-Dihydroxy-3-methylbutanoate. (R)-2,3-Dihydroxy-3-methylbutanoate + NADP+ <=> 3-Hydroxy-3-methyl-2-oxobutanoic acid + NADPH + H+ (R04440, EC 1.1.1.86). Catalysed by ketol-acid reductoisomerase: ilvC.
  Alternative to steps 2-3: (S)-2-Acetolactate => (R)-2,3-Dihydroxy-3-methylbutanoate. (R)-2,3-Dihydroxy-3-methylbutanoate + NADP+ <=> (S)-2-Acetolactate + NADPH + H+ (R04439, EC 1.1.1.86). Catalysed by ketol-acid reductoisomerase: ilvC.
4) (R)-2,3-Dihydroxy-3-methylbutanoate => 3-Methyl-2-oxobutanoic acid. (R)-2,3-Dihydroxy-3-methylbutanoate <=> 3-Methyl-2-oxobutanoic acid + H2O (R04441, EC 4.2.1.9). Catalysed by dihydroxy-acid dehydratase: ilvD (FIU93_23325).
5) 3-Methyl-2-oxobutanoic acid <=> L-Valine. L-Valine + 2-Oxoglutarate <=> 3-Methyl-2-oxobutanoic acid + L-Glutamate (R01214, EC 2.6.1.42). Catalysed by branched-chain amino acid aminotransferase: ilvE1 (FIU93_13125), ilvE2 (FIU93_17295).
6) New starting compound: 2-Oxobutanoate => (S)-2-Aceto-2-hydroxybutanoate. Pyruvate + 2-Oxobutanoate <=> (S)-2-Aceto-2-hydroxybutanoate + CO2 (R08648, EC 2.2.1.6). Catalysed by acetolactate synthase I/II/III large subunit: xsc, ilvG, alsS, aruI, ilvI2; acetolactate synthase I/III small subunit: ilvH.
7) (S)-2-Aceto-2-hydroxybutanoate <=> (R)-3-Hydroxy-3-methyl-2-oxopentanoate (R05069, EC 1.1.1.86). Catalysed by ketol-acid reductoisomerase: ilvC.
8) (R)-3-Hydroxy-3-methyl-2-oxopentanoate => (R)-2,3-Dihydroxy-3-methylpentanoate. (R)-2,3-Dihydroxy-3-methylpentanoate + NADP+ <=> (R)-3-Hydroxy-3-methyl-2-oxopentanoate + NADPH + H+ (R05068, EC 1.1.1.86). Catalysed by ketol-acid reductoisomerase: ilvC.
9) (R)-2,3-Dihydroxy-3-methylpentanoate => (S)-3-Methyl-2-oxopentanoic acid. (R)-2,3-Dihydroxy-3-methylpentanoate <=> (S)-3-Methyl-2-oxopentanoic acid + H2O (R05070, EC 4.2.1.9). Catalysed by dihydroxy-acid dehydratase: ilvD.
10) (S)-3-Methyl-2-oxopentanoic acid <=> L-Isoleucine. L-Isoleucine + 2-Oxoglutarate <=> (S)-3-Methyl-2-oxopentanoic acid + L-Glutamate (R02199, EC 2.6.1.42). Catalysed by branched-chain amino acid aminotransferase: ilvE1, ilvE2.

## Lysine biosynthesis, succinyl-DAP pathway, aspartate => lysine (module M00016, complete in this genome)
1) L-Aspartate => 4-Phospho-L-aspartate. ATP + L-Aspartate <=> ADP + 4-Phospho-L-aspartate (R00480, EC 2.7.2.4). Catalysed by aspartate kinase: lysC (FIU93_09100).
2) 4-Phospho-L-aspartate => L-Aspartate 4-semialdehyde. L-Aspartate 4-semialdehyde + Orthophosphate + NADP+ <=> 4-Phospho-L-aspartate + NADPH + H+ (R02291, EC 1.2.1.11). Catalysed by aspartate-semialdehyde dehydrogenase: asd2 (FIU93_08535).
3) L-Aspartate 4-semialdehyde => (2S,4S)-4-Hydroxy-2,3,4,5-tetrahydrodipicolinate. L-Aspartate 4-semialdehyde + Pyruvate <=> (2S,4S)-4-Hydroxy-2,3,4,5-tetrahydrodipicolinate + H2O (R10147, EC 4.3.3.7). Catalysed by 4-hydroxy-tetrahydrodipicolinate synthase: dapA1 (FIU93_04265), dapA4 (FIU93_24860), dapA5 (FIU93_25025), dapA6 (FIU93_29630).
4) (2S,4S)-4-Hydroxy-2,3,4,5-tetrahydrodipicolinate => 2,3,4,5-Tetrahydrodipicolinate. 2,3,4,5-Tetrahydrodipicolinate + NAD+ + H2O <=> (2S,4S)-4-Hydroxy-2,3,4,5-tetrahydrodipicolinate + NADH + H+ (R04198, EC 1.17.1.8). Catalysed by 4-hydroxy-tetrahydrodipicolinate reductase: dapB (FIU93_03890). Alternatively: 2,3,4,5-Tetrahydrodipicolinate + NADP+ + H2O <=> (2S,4S)-4-Hydroxy-2,3,4,5-tetrahydrodipicolinate + NADPH + H+ (R04199, EC 1.17.1.8). Catalysed by 4-hydroxy-tetrahydrodipicolinate reductase: dapB.
5) 2,3,4,5-Tetrahydrodipicolinate => N-Succinyl-2-L-amino-6-oxoheptanedioate. Succinyl-CoA + 2,3,4,5-Tetrahydrodipicolinate + H2O <=> CoA + N-Succinyl-2-L-amino-6-oxoheptanedioate (R04365, EC 2.3.1.117). Catalysed by 2,3,4,5-tetrahydropyridine-2,6-dicarboxylate N-succinyltransferase: dapD (FIU93_02080).
6) N-Succinyl-2-L-amino-6-oxoheptanedioate => N-Succinyl-LL-2,6-diaminoheptanedioate. N-Succinyl-LL-2,6-diaminoheptanedioate + 2-Oxoglutarate <=> N-Succinyl-2-L-amino-6-oxoheptanedioate + L-Glutamate (R04475, EC 2.6.1.17). Catalysed by acetylornithine/N-succinyldiaminopimelate aminotransferase: argD (FIU93_28405); N-succinyldiaminopimelate aminotransferase: dapC1 (FIU93_07510), dapC2 (FIU93_17135).
7) N-Succinyl-LL-2,6-diaminoheptanedioate => LL-2,6-Diaminoheptanedioate. N-Succinyl-LL-2,6-diaminoheptanedioate + H2O <=> Succinate + LL-2,6-Diaminoheptanedioate (R02734, EC 3.5.1.18). Catalysed by succinyl-diaminopimelate desuccinylase: dapE1 (FIU93_02090), dapE3 (FIU93_25325).
8) LL-2,6-Diaminoheptanedioate <=> meso-2,6-Diaminoheptanedioate (R02735, EC 5.1.1.7). Catalysed by diaminopimelate epimerase: dapF (FIU93_06485).
9) meso-2,6-Diaminoheptanedioate => L-Lysine. meso-2,6-Diaminoheptanedioate <=> L-Lysine + CO2 (R00451, EC 4.1.1.20). Catalysed by diaminopimelate decarboxylase: lysA (FIU93_06260).

## Methionine biosynthesis, aspartate => homoserine => methionine (module M00017, complete in this genome)
1) L-Aspartate => 4-Phospho-L-aspartate. Reaction R00480 (lysC), as in step 1 of module M00016.
2) 4-Phospho-L-aspartate => L-Aspartate 4-semialdehyde. Reaction R02291 (asd2), as in step 2 of module M00016.
3) L-Aspartate 4-semialdehyde => L-Homoserine. L-Homoserine + NAD+ <=> L-Aspartate 4-semialdehyde + NADH + H+ (R01773, EC 1.1.1.3). Catalysed by homoserine dehydrogenase: hom (FIU93_22085). Alternatively: L-Homoserine + NADP+ <=> L-Aspartate 4-semialdehyde + NADPH + H+ (R01775, EC 1.1.1.3). Catalysed by homoserine dehydrogenase: hom.
4) L-Homoserine => O-Succinyl-L-homoserine. Succinyl-CoA + L-Homoserine <=> CoA + O-Succinyl-L-homoserine (R01777, EC 2.3.1.46). Catalysed by homoserine O-acetyltransferase/O-succinyltransferase: metX1 (FIU93_06545), metX2 (FIU93_29785).
5) O-Succinyl-L-homoserine => L-Cystathionine. O-Succinyl-L-homoserine + L-Cysteine <=> L-Cystathionine + Succinate (R03260, EC 2.5.1.48). Catalysed by cystathionine gamma-synthase: metB (FIU93_22430).
6) From the product of step 3: L-Homoserine => O-Phospho-L-homoserine. ATP + L-Homoserine <=> ADP + O-Phospho-L-homoserine (R01771, EC 2.7.1.39). Catalysed by homoserine kinase type II: thrB (FIU93_00645).
7) O-Phospho-L-homoserine => L-Cystathionine. Reaction R13363. No gene is listed for this step.
8) L-Cystathionine => L-Homocysteine. L-Cystathionine + H2O <=> L-Homocysteine + Ammonia + Pyruvate (R01286, EC 4.4.1.13). Catalysed by cysteine-S-conjugate beta-lyase: metC (FIU93_21655).
9) L-Homocysteine => L-Methionine. 5-Methyltetrahydrofolate + L-Homocysteine <=> Tetrahydrofolate + L-Methionine (R00946, EC 2.1.1.13). Catalysed by 5-methyltetrahydrofolate--homocysteine methyltransferase: metH1 (FIU93_16940), yitJ (FIU93_22190), acsE (FIU93_24415).

## Histidine biosynthesis, PRPP => histidine (module M00026, complete in this genome)
1) 5-Phospho-alpha-D-ribose 1-diphosphate => 1-(5-Phospho-D-ribosyl)-ATP. 1-(5-Phospho-D-ribosyl)-ATP + Diphosphate <=> ATP + 5-Phospho-alpha-D-ribose 1-diphosphate (R01071, EC 2.4.2.17). Catalysed by ATP phosphoribosyltransferase: hisG (FIU93_01070); ATP phosphoribosyltransferase regulatory subunit: hisS2 (FIU93_01065).
2) 1-(5-Phospho-D-ribosyl)-ATP => Phosphoribosyl-AMP. 1-(5-Phospho-D-ribosyl)-ATP + H2O <=> Phosphoribosyl-AMP + Diphosphate (R04035, EC 3.6.1.31). Catalysed by phosphoribosyl-ATP pyrophosphohydrolase: hisE (FIU93_05690).
3) Phosphoribosyl-AMP => 5-(5-Phospho-D-ribosylaminoformimino)-1-(5-phosphoribosyl)-imidazole-4-carboxamide. Phosphoribosyl-AMP + H2O <=> 5-(5-Phospho-D-ribosylaminoformimino)-1-(5-phosphoribosyl)-imidazole-4-carboxamide (R04037, EC 3.5.4.19). Catalysed by phosphoribosyl-AMP cyclohydrolase: FIU93_18040.
4) 5-(5-Phospho-D-ribosylaminoformimino)-1-(5-phosphoribosyl)-imidazole-4-carboxamide <=> N-(5'-Phospho-D-1'-ribulosylformimino)-5-amino-1-(5''-phospho-D-ribosyl)-4-imidazolecarboxamide (R04640, EC 5.3.1.16). Catalysed by phosphoribosylformimino-5-aminoimidazole carboxamide ribotide isomerase: hisA (FIU93_05700).
5) N-(5'-Phospho-D-1'-ribulosylformimino)-5-amino-1-(5''-phospho-D-ribosyl)-4-imidazolecarboxamide => D-erythro-1-(Imidazol-4-yl)glycerol 3-phosphate. N-(5'-Phospho-D-1'-ribulosylformimino)-5-amino-1-(5''-phospho-D-ribosyl)-4-imidazolecarboxamide + L-Glutamine <=> D-erythro-1-(Imidazol-4-yl)glycerol 3-phosphate + 1-(5'-Phosphoribosyl)-5-amino-4-imidazolecarboxamide + L-Glutamate (R04558, EC 4.3.2.10). Catalysed by imidazole glycerol-phosphate synthase subunit HisF: hisF (FIU93_05695); imidazole glycerol-phosphate synthase subunit HisH: hisH1 (FIU93_05710).
6) D-erythro-1-(Imidazol-4-yl)glycerol 3-phosphate => 3-(Imidazol-4-yl)-2-oxopropyl phosphate. D-erythro-1-(Imidazol-4-yl)glycerol 3-phosphate <=> 3-(Imidazol-4-yl)-2-oxopropyl phosphate + H2O (R03457, EC 4.2.1.19). Catalysed by imidazoleglycerol-phosphate dehydratase: hisB (FIU93_05720).
7) 3-(Imidazol-4-yl)-2-oxopropyl phosphate => L-Histidinol phosphate. L-Histidinol phosphate + 2-Oxoglutarate <=> 3-(Imidazol-4-yl)-2-oxopropyl phosphate + L-Glutamate (R03243, EC 2.6.1.9). Catalysed by histidinol-phosphate aminotransferase: hisC1 (FIU93_05430), hisC2 (FIU93_06555), hisC3 (FIU93_19560).
8) L-Histidinol phosphate => L-Histidinol. L-Histidinol phosphate + H2O <=> L-Histidinol + Orthophosphate (R03013, EC 3.1.3.15). Catalysed by histidinol-phosphatase: hisN1 (FIU93_10145), hisN2 (FIU93_13260).
9) L-Histidinol => L-Histidinal. L-Histidinol + NAD+ <=> L-Histidinal + NADH + H+ (R03012, EC 1.1.1.23). Catalysed by histidinol dehydrogenase: hisD (FIU93_26890).
10) L-Histidinal => L-Histidine. L-Histidinal + H2O + NAD+ <=> L-Histidine + NADH + H+ (R01163, EC 1.1.1.23). Catalysed by histidinol dehydrogenase: hisD.

## Shikimate pathway, phosphoenolpyruvate + erythrose-4P => chorismate (module M00022, complete in this genome)
1) Phosphoenolpyruvate + D-Erythrose 4-phosphate => 2-Dehydro-3-deoxy-D-arabino-heptonate 7-phosphate. Phosphoenolpyruvate + D-Erythrose 4-phosphate + H2O <=> 2-Dehydro-3-deoxy-D-arabino-heptonate 7-phosphate + Orthophosphate (R01826, EC 2.5.1.54). Catalysed by 3-deoxy-7-phosphoheptulonate synthase: aroH (FIU93_24200).
2) 2-Dehydro-3-deoxy-D-arabino-heptonate 7-phosphate => 3-Dehydroquinate. 2-Dehydro-3-deoxy-D-arabino-heptonate 7-phosphate <=> 3-Dehydroquinate + Orthophosphate (R03083, EC 4.2.3.4). Catalysed by 3-dehydroquinate synthase: aroB (FIU93_08170).
3) 3-Dehydroquinate => 3-Dehydroshikimate. 3-Dehydroquinate <=> 3-Dehydroshikimate + H2O (R03084, EC 4.2.1.10). Catalysed by 3-dehydroquinate dehydratase II: aroQ2 (FIU93_27720).
4) 3-Dehydroshikimate => Shikimate. Shikimate + NADP+ <=> 3-Dehydroshikimate + NADPH + H+ (R02413, EC 1.1.1.25). Catalysed by shikimate dehydrogenase: aroE1 (FIU93_05885).
5) Shikimate => Shikimate 3-phosphate. ATP + Shikimate <=> ADP + Shikimate 3-phosphate (R02412, EC 2.7.1.71). Catalysed by shikimate kinase: aroK (FIU93_08165).
6) Shikimate 3-phosphate => 5-O-(1-Carboxyvinyl)-3-phosphoshikimate. Phosphoenolpyruvate + Shikimate 3-phosphate <=> Orthophosphate + 5-O-(1-Carboxyvinyl)-3-phosphoshikimate (R03460, EC 2.5.1.19). Catalysed by 3-phosphoshikimate 1-carboxyvinyltransferase: aroA (FIU93_03130).
7) 5-O-(1-Carboxyvinyl)-3-phosphoshikimate => Chorismate. 5-O-(1-Carboxyvinyl)-3-phosphoshikimate <=> Chorismate + Orthophosphate (R01714, EC 4.2.3.5). Catalysed by chorismate synthase: aroC (FIU93_28700).

## Tryptophan biosynthesis, chorismate => tryptophan (module M00023, complete in this genome)
1) Chorismate => Anthranilate. Chorismate + Ammonia <=> Anthranilate + Pyruvate + H2O (R00985, EC 4.1.3.27). Catalysed by anthranilate synthase: trpE (FIU93_23295). Alternatively: Chorismate + L-Glutamine <=> Anthranilate + Pyruvate + L-Glutamate (R00986, EC 4.1.3.27). Catalysed by anthranilate synthase: trpE.
2) Anthranilate => N-(5-Phospho-D-ribosyl)anthranilate. N-(5-Phospho-D-ribosyl)anthranilate + Diphosphate <=> Anthranilate + 5-Phospho-alpha-D-ribose 1-diphosphate (R01073, EC 2.4.2.18). Catalysed by anthranilate phosphoribosyltransferase: trpD (FIU93_19910).
3) N-(5-Phospho-D-ribosyl)anthranilate <=> 1-(2-Carboxyphenylamino)-1-deoxy-D-ribulose 5-phosphate (R03509, EC 5.3.1.24). Catalysed by phosphoribosylanthranilate isomerase: trpF (FIU93_05800).
4) 1-(2-Carboxyphenylamino)-1-deoxy-D-ribulose 5-phosphate => Indoleglycerol phosphate. 1-(2-Carboxyphenylamino)-1-deoxy-D-ribulose 5-phosphate <=> Indoleglycerol phosphate + CO2 + H2O (R03508, EC 4.1.1.48). Catalysed by indole-3-glycerol phosphate synthase: trpC (FIU93_19905).
5) Indoleglycerol phosphate => L-Tryptophan. L-Serine + Indoleglycerol phosphate <=> L-Tryptophan + D-Glyceraldehyde 3-phosphate + H2O (R02722, EC 4.2.1.20). Catalysed by tryptophan synthase alpha chain: trpA (FIU93_05780); tryptophan synthase beta chain: trpB (FIU93_05795).

## Ornithine biosynthesis, glutamate => ornithine (module M00028, complete in this genome)
1) L-Glutamate => N-Acetyl-L-glutamate. Acetyl-CoA + L-Glutamate <=> CoA + N-Acetyl-L-glutamate (R00259, EC 2.3.1.1). Catalysed by glutamate N-acetyltransferase / amino-acid N-acetyltransferase: argJ (FIU93_09040).
2) N-Acetyl-L-glutamate => N-Acetyl-L-glutamate 5-phosphate. ATP + N-Acetyl-L-glutamate <=> ADP + N-Acetyl-L-glutamate 5-phosphate (R02649, EC 2.7.2.8). Catalysed by acetylglutamate kinase: argB (FIU93_01965).
3) N-Acetyl-L-glutamate 5-phosphate => N-Acetyl-L-glutamate 5-semialdehyde. N-Acetyl-L-glutamate 5-semialdehyde + Orthophosphate + NADP+ <=> N-Acetyl-L-glutamate 5-phosphate + NADPH + H+ (R03443, EC 1.2.1.38). Catalysed by N-acetyl-gamma-glutamyl-phosphate reductase: argC (FIU93_06445).
4) N-Acetyl-L-glutamate 5-semialdehyde => N-Acetylornithine. N-Acetylornithine + 2-Oxoglutarate <=> N-Acetyl-L-glutamate 5-semialdehyde + L-Glutamate (R02283, EC 2.6.1.11). Catalysed by acetylornithine/N-succinyldiaminopimelate aminotransferase: argD.
5) N-Acetylornithine => L-Ornithine. N-Acetylornithine + H2O <=> Acetate + L-Ornithine (R00669, EC 3.5.1.16). Catalysed by acetylornithine deacetylase: argE1 (FIU93_05190), argE2 (FIU93_14465), argE3 (FIU93_20640), FIU93_27705. Alternatively: N-Acetylornithine + L-Glutamate <=> L-Ornithine + N-Acetyl-L-glutamate (R02282, EC 2.3.1.35). Catalysed by glutamate N-acetyltransferase / amino-acid N-acetyltransferase: argJ.

## Glycolysis, core module involving three-carbon compounds (module M00002, complete in this genome)
1) Glycerone phosphate <=> D-Glyceraldehyde 3-phosphate. D-Glyceraldehyde 3-phosphate <=> Glycerone phosphate (R01015, EC 5.3.1.1). Catalysed by triosephosphate isomerase (TIM): tpiA1 (FIU93_19920).
2) D-Glyceraldehyde 3-phosphate <=> 3-Phospho-D-glyceroyl phosphate. D-Glyceraldehyde 3-phosphate + Orthophosphate + NAD+ <=> 3-Phospho-D-glyceroyl phosphate + NADH + H+ (R01061, EC 1.2.1.12). Catalysed by glyceraldehyde 3-phosphate dehydrogenase (phosphorylating): gapB (FIU93_01305), gap1 (FIU93_10425), gap2 (FIU93_13300).
3) 3-Phospho-D-glyceroyl phosphate <=> 3-Phospho-D-glycerate. ATP + 3-Phospho-D-glycerate <=> ADP + 3-Phospho-D-glyceroyl phosphate (R01512, EC 2.7.2.3). Catalysed by phosphoglycerate kinase: pgk (FIU93_10405).
4) 3-Phospho-D-glycerate <=> 2-Phospho-D-glycerate. 2-Phospho-D-glycerate <=> 3-Phospho-D-glycerate (R01518, EC 5.4.2.11). Catalysed by 2,3-bisphosphoglycerate-dependent phosphoglycerate mutase: gpmA1 (FIU93_03885), gpmA2 (FIU93_11445).
5) 2-Phospho-D-glycerate <=> Phosphoenolpyruvate. 2-Phospho-D-glycerate <=> Phosphoenolpyruvate + H2O (R00658, EC 4.2.1.11). Catalysed by enolase 1/2/3: eno (FIU93_20475).
6) Phosphoenolpyruvate => Pyruvate. ATP + Pyruvate <=> ADP + Phosphoenolpyruvate (R00200, EC 2.7.1.40). Catalysed by pyruvate kinase: ttuE (FIU93_10185).

## Pentose phosphate pathway, non-oxidative phase, fructose-6P => ribose-5P (module M00007, complete in this genome)
1) D-Fructose 6-phosphate + D-Glyceraldehyde 3-phosphate <=> D-Erythrose 4-phosphate + D-Xylulose 5-phosphate (R01067, EC 2.2.1.1). Catalysed by transketolase: tktA1 (FIU93_10430), tktA2 (FIU93_29510).
2) D-Erythrose 4-phosphate + D-Fructose 6-phosphate <=> Sedoheptulose 7-phosphate + D-Glyceraldehyde 3-phosphate. Sedoheptulose 7-phosphate + D-Glyceraldehyde 3-phosphate <=> D-Erythrose 4-phosphate + D-Fructose 6-phosphate (R08575, EC 2.2.1.2). Catalysed by transaldolase: tal1 (FIU93_03380), tal2 (FIU93_09310).
3) Sedoheptulose 7-phosphate + D-Glyceraldehyde 3-phosphate <=> D-Ribose 5-phosphate + D-Xylulose 5-phosphate (R01641, EC 2.2.1.1). Catalysed by transketolase: tktA1, tktA2.
4) D-Xylulose 5-phosphate <=> D-Ribulose 5-phosphate. D-Ribulose 5-phosphate <=> D-Xylulose 5-phosphate (R01529, EC 5.1.3.1). Catalysed by ribulose-phosphate 3-epimerase: rpe (FIU93_16850).
5) D-Ribulose 5-phosphate <=> D-Ribose 5-phosphate. D-Ribose 5-phosphate <=> D-Ribulose 5-phosphate (R01056, EC 5.3.1.6). Catalysed by ribose 5-phosphate isomerase A: rpiA (FIU93_24240).

## Serine biosynthesis, glycerate-3P => serine (module M00020, complete in this genome)
1) 3-Phospho-D-glycerate <=> 3-Phosphonooxypyruvate. 3-Phospho-D-glycerate + NAD+ <=> 3-Phosphonooxypyruvate + NADH + H+ (R01513, EC 1.1.1.95). Catalysed by D-3-phosphoglycerate dehydrogenase / 2-oxoglutarate reductase: serA2 (FIU93_10560), serA3 (FIU93_15320), slcC (FIU93_27535).
2) 3-Phosphonooxypyruvate <=> O-Phospho-L-serine. O-Phospho-L-serine + 2-Oxoglutarate <=> 3-Phosphonooxypyruvate + L-Glutamate (R04173, EC 2.6.1.52). Catalysed by phosphoserine aminotransferase: serC (FIU93_10555).
3) O-Phospho-L-serine => L-Serine. O-Phospho-L-serine + H2O <=> L-Serine + Orthophosphate (R00582, EC 3.1.3.3). Catalysed by phosphoserine phosphatase: serB (FIU93_15035).

## Citrate cycle, first carbon oxidation, oxaloacetate => 2-oxoglutarate (module M00010, complete in this genome)
1) Oxaloacetate + Acetyl-CoA => Citrate. Citrate + CoA <=> Acetyl-CoA + H2O + Oxaloacetate (R00351, EC 2.3.3.1). Catalysed by citrate synthase: citZ (FIU93_05305), citA (FIU93_05310), gltA2 (FIU93_19585).
2) Citrate => Isocitrate. Citrate <=> cis-Aconitate + H2O (R01325, EC 4.2.1.3). Catalysed by aconitate hydratase 2 / 2-methylisocitrate dehydratase: acnB (FIU93_07925); aconitate hydratase A / 2-methylisocitrate dehydratase: acnA (FIU93_07920). Then: Isocitrate <=> cis-Aconitate + H2O (R01900, EC 4.2.1.3). Catalysed by aconitate hydratase 2 / 2-methylisocitrate dehydratase: acnB; aconitate hydratase A / 2-methylisocitrate dehydratase: acnA. Alternatively: Citrate <=> Isocitrate (R01324, EC 4.2.1.3). Catalysed by aconitate hydratase 2 / 2-methylisocitrate dehydratase: acnB; aconitate hydratase A / 2-methylisocitrate dehydratase: acnA.
3) Isocitrate => 2-Oxoglutarate. Isocitrate + NADP+ <=> Oxalosuccinate + NADPH + H+ (R01899, EC 1.1.1.42). Catalysed by isocitrate dehydrogenase: icd1 (FIU93_16445), icd2 (FIU93_16520). Then: Oxalosuccinate <=> 2-Oxoglutarate + CO2 (R00268, EC 1.1.1.42). Catalysed by isocitrate dehydrogenase: icd1, icd2. Alternatively: Isocitrate + NADP+ <=> 2-Oxoglutarate + CO2 + NADPH + H+ (R00267, EC 1.1.1.42). Catalysed by isocitrate dehydrogenase: icd1, icd2.

## Proline biosynthesis, glutamate => proline (module M00015, complete in this genome)
1) L-Glutamate => L-Glutamyl 5-phosphate. ATP + L-Glutamate <=> ADP + L-Glutamyl 5-phosphate (R00239, EC 2.7.2.11). Catalysed by glutamate 5-kinase: proB (FIU93_27460).
2) L-Glutamyl 5-phosphate => L-Glutamate 5-semialdehyde. L-Glutamate 5-semialdehyde + Orthophosphate + NADP+ <=> L-Glutamyl 5-phosphate + NADPH + H+ (R03313, EC 1.2.1.41). Catalysed by glutamate-5-semialdehyde dehydrogenase: proA3 (FIU93_27455).
3) L-Glutamate 5-semialdehyde => (S)-1-Pyrroline-5-carboxylate. L-Glutamate 5-semialdehyde <=> (S)-1-Pyrroline-5-carboxylate + H2O (R03314). Non-enzymatic.
4) (S)-1-Pyrroline-5-carboxylate => L-Proline. L-Proline + NADP+ <=> (S)-1-Pyrroline-5-carboxylate + NADPH + H+ (R01251, EC 1.5.1.2). Catalysed by pyrroline-5-carboxylate reductase: proC1 (FIU93_09490), proC2 (FIU93_13085), proC3 (FIU93_28015).

## Arginine biosynthesis, ornithine => arginine (module M00844, complete in this genome)
1) Carbamoyl phosphate + L-Ornithine => L-Citrulline. Carbamoyl phosphate + L-Ornithine <=> Orthophosphate + L-Citrulline (R01398, EC 2.1.3.3). Catalysed by ornithine carbamoyltransferase: argF (FIU93_28400).
2) L-Citrulline + L-Aspartate => N-(L-Arginino)succinate. ATP + L-Citrulline + L-Aspartate <=> AMP + Diphosphate + N-(L-Arginino)succinate (R01954, EC 6.3.4.5). Catalysed by argininosuccinate synthase: argG (FIU93_08315).
3) N-(L-Arginino)succinate => L-Arginine + Fumarate. N-(L-Arginino)succinate <=> Fumarate + L-Arginine (R01086, EC 4.3.2.1). Catalysed by argininosuccinate lyase: argH1 (FIU93_06250).

## Cysteine biosynthesis, serine => cysteine (module M00021, complete in this genome)
1) L-Serine => O-Acetyl-L-serine. L-Serine + Acetyl-CoA <=> O-Acetyl-L-serine + CoA (R00586, EC 2.3.1.30). Catalysed by serine O-acetyltransferase: cysE1 (FIU93_17960).
2) O-Acetyl-L-serine + Hydrogen sulfide => L-Cysteine. O-Acetyl-L-serine + Hydrogen sulfide <=> L-Cysteine + Acetate (R00897, EC 2.5.1.47). Catalysed by cysteine synthase: cysK1 (FIU93_05410), cysK2 (FIU93_16100), cysM (FIU93_21575).

## Phenylalanine biosynthesis, chorismate => phenylpyruvate => phenylalanine (module M00024, partly present)
1) Chorismate <=> Prephenate (R01715, EC 5.4.99.5). Catalysed by chorismate mutase: tyrA1 (FIU93_06025); chorismate mutase: aroQ1 (FIU93_16470); chorismate mutase / prephenate dehydratase: FIU93_06550.
2) Prephenate => Phenylpyruvate. Prephenate <=> Phenylpyruvate + H2O + CO2 (R01373, EC 4.2.1.51). Catalysed by prephenate dehydratase: pheA (FIU93_03705); chorismate mutase / prephenate dehydratase: FIU93_06550.
3) Phenylpyruvate => L-Phenylalanine. L-Phenylalanine + 2-Oxoglutarate <=> Phenylpyruvate + L-Glutamate (R00694, EC 2.6.1.1, 2.6.1.9). Catalysed by aspartate aminotransferase: FIU93_13590; histidinol-phosphate aminotransferase: hisC1, hisC2, hisC3.

## Isoleucine biosynthesis, pyruvate => 2-oxobutanoate (module M00535, partly present)
1) Pyruvate => (R)-2-Methylmalate. Reaction R07399. No gene is listed for this step.
2) (R)-2-Methylmalate => 2-Methylmaleate. (R)-2-Methylmalate <=> 2-Methylmaleate + H2O (R03896, EC 4.2.1.35). Catalysed by 3-isopropylmalate/(R)-2-methylmalate dehydratase large subunit: leuC (FIU93_06055); 3-isopropylmalate/(R)-2-methylmalate dehydratase small subunit: leuD (FIU93_06450).
3) 2-Methylmaleate => D-erythro-3-Methylmalate. 2-Methylmaleate + H2O <=> D-erythro-3-Methylmalate (R03898, EC 4.2.1.35). Catalysed by 3-isopropylmalate/(R)-2-methylmalate dehydratase large subunit: leuC; 3-isopropylmalate/(R)-2-methylmalate dehydratase small subunit: leuD.
4) D-erythro-3-Methylmalate => 2-Oxobutanoate. 2-Oxobutanoate + CO2 + NADH + H+ <=> D-erythro-3-Methylmalate + NAD+ (R00994, EC 1.1.1.85). Catalysed by 3-isopropylmalate dehydrogenase: leuB1 (FIU93_08625), leuB2 (FIU93_26750).

## Further reactions
  N-Acetyl-L-citrulline => L-Citrulline. N-Acetyl-L-citrulline + H2O <=> Acetate + L-Citrulline (R09107, EC 3.5.1.16). Catalysed by acetylornithine deacetylase: argE1, argE2, argE3, FIU93_27705.
  L-Threonine => 2-Oxobutanoate. L-Threonine <=> 2-Oxobutanoate + Ammonia (R00996, EC 4.3.1.19). Catalysed by threonine dehydratase: ilvA (FIU93_01165), tdcB1 (FIU93_15625), tdcB2 (FIU93_20650), tdcB3 (FIU93_24740).
  L-Methionine => S-Adenosyl-L-methionine. Orthophosphate + Diphosphate + S-Adenosyl-L-methionine <=> ATP + L-Methionine + H2O (R00177, EC 2.5.1.6). Catalysed by S-adenosylmethionine synthetase: metK1 (FIU93_03945), metK2 (FIU93_13750).
  L-Arginine => L-Ornithine + Urea. L-Arginine + H2O <=> L-Ornithine + Urea (R00551, EC 3.5.3.1). Catalysed by arginase: arcA (FIU93_05745).
  O-Phospho-L-homoserine => L-Threonine. O-Phospho-L-homoserine + H2O <=> L-Threonine + Orthophosphate (R01466, EC 4.2.3.1). Catalysed by threonine synthase: thrC (FIU93_00675).
  D-Fructose 1,6-bisphosphate <=> D-Glyceraldehyde 3-phosphate. D-Fructose 1,6-bisphosphate <=> Glycerone phosphate + D-Glyceraldehyde 3-phosphate (R01068, EC 4.1.2.13). Catalysed by fructose-bisphosphate aldolase, class II: fda1 (FIU93_10395), fda2 (FIU93_29535).
  Prephenate => 3-(4-Hydroxyphenyl)pyruvate. Prephenate + NAD+ <=> 3-(4-Hydroxyphenyl)pyruvate + CO2 + NADH + H+ (R01728, EC 1.3.1.12). Catalysed by cyclohexadieny/prephenate dehydrogenase: FIU93_06560.
  3-(4-Hydroxyphenyl)pyruvate => L-Tyrosine. L-Tyrosine + 2-Oxoglutarate <=> 3-(4-Hydroxyphenyl)pyruvate + L-Glutamate (R00734, EC 2.6.1.1, 2.6.1.9). Catalysed by aspartate aminotransferase: FIU93_13590; histidinol-phosphate aminotransferase: hisC1, hisC2, hisC3.
  L-Arogenate => L-Tyrosine. L-Arogenate + NAD+ <=> L-Tyrosine + CO2 + NADH + H+ (R00732, EC 1.3.1.43). Catalysed by cyclohexadieny/prephenate dehydrogenase: FIU93_06560.
  L-Arogenate => L-Phenylalanine. L-Arogenate <=> L-Phenylalanine + H2O + CO2 (R00691, EC 4.2.1.51). Catalysed by prephenate dehydratase: pheA; chorismate mutase / prephenate dehydratase: FIU93_06550.
  D-Ribose 5-phosphate => 5-Phospho-alpha-D-ribose 1-diphosphate. ATP + D-Ribose 5-phosphate <=> AMP + 5-Phospho-alpha-D-ribose 1-diphosphate (R01049, EC 2.7.6.1). Catalysed by ribose-phosphate pyrophosphokinase: prs (FIU93_13045).
  Pyruvate => Oxaloacetate. ATP + Pyruvate + HCO3- <=> ADP + Orthophosphate + Oxaloacetate (R00344, EC 6.4.1.1). Catalysed by pyruvate carboxylase: cfiB (FIU93_07310).
  3-Methyl-2-oxobutanoic acid => alpha-Isopropylmalate. alpha-Isopropylmalate + CoA <=> Acetyl-CoA + 3-Methyl-2-oxobutanoic acid + H2O (R01213, EC 2.3.3.13). Catalysed by 2-isopropylmalate synthase: leuA1 (FIU93_15070), leuA2 (FIU93_24100).
  alpha-Isopropylmalate => (2R,3S)-3-Isopropylmalate. (2R,3S)-3-Isopropylmalate <=> alpha-Isopropylmalate (R10170, EC 4.2.1.33). Catalysed by 3-isopropylmalate/(R)-2-methylmalate dehydratase large subunit: leuC; 3-isopropylmalate/(R)-2-methylmalate dehydratase small subunit: leuD.
  (2R,3S)-3-Isopropylmalate => 4-Methyl-2-oxopentanoate. (2R,3S)-3-Isopropylmalate + NAD+ <=> 4-Methyl-2-oxopentanoate + CO2 + NADH + H+ (R10052, EC 1.1.1.85). Catalysed by 3-isopropylmalate dehydrogenase: leuB1, leuB2.
  L-Aspartate <=> Oxaloacetate. L-Aspartate + 2-Oxoglutarate <=> Oxaloacetate + L-Glutamate (R00355, EC 2.6.1.1). Catalysed by aspartate aminotransferase: FIU93_13590.
  L-Aspartate => L-Asparagine. ATP + L-Aspartate + L-Glutamine + H2O <=> AMP + Diphosphate + L-Asparagine + L-Glutamate (R00578, EC 6.3.5.4). Catalysed by asparagine synthase (glutamine-hydrolysing): asnB (FIU93_17895).
  L-Glutamate => L-Glutamine. ATP + L-Glutamate + Ammonia <=> ADP + Orthophosphate + L-Glutamine (R00253, EC 6.3.1.2). Catalysed by glutamine synthetase: puuA1 (FIU93_01610), puuA2 (FIU93_01620), glnA1 (FIU93_11495), glnA2 (FIU93_19225).
  L-Glutamine => L-Glutamate. 2 L-Glutamate + NADP+ <=> L-Glutamine + 2-Oxoglutarate + NADPH + H+ (R00114, EC 1.4.1.13). Catalysed by glutamate synthase (NADPH) large chain: gltB2 (FIU93_10100); glutamate synthase (NADPH) small chain: gltB1 (FIU93_10095).
  L-Threonine <=> Glycine. L-Threonine <=> Glycine + Acetaldehyde (R00751, EC 4.1.2.48). Catalysed by threonine aldolase: ltaE (FIU93_10125).
  Glycine <=> L-Serine. 5,10-Methylenetetrahydrofolate + Glycine + H2O <=> Tetrahydrofolate + L-Serine (R00945, EC 2.1.2.1). Catalysed by glycine hydroxymethyltransferase: glyA1 (FIU93_24695), glyA2 (FIU93_27795).
  L-Serine => Pyruvate. L-Serine <=> Pyruvate + Ammonia (R00220, EC 4.3.1.17, 4.3.1.19). Catalysed by L-serine dehydratase: sdaB (FIU93_01840); threonine dehydratase: ilvA, tdcB1, tdcB2, tdcB3.
  L-Ornithine => L-Proline. L-Ornithine <=> L-Proline + Ammonia (R00671, EC 4.3.1.12). Catalysed by ornithine cyclodeaminase: rapL2 (FIU93_05740).
  (S)-1-Pyrroline-5-carboxylate => L-Proline. L-Proline + NAD+ <=> (S)-1-Pyrroline-5-carboxylate + NADH + H+ (R01248, EC 1.5.1.2). Catalysed by pyrroline-5-carboxylate reductase: proC1, proC2, proC3.
  O-Phospho-L-serine => L-Cysteine. O-Phospho-L-serine + Hydrogen sulfide <=> L-Cysteine + Orthophosphate (R07274, EC 2.5.1.47). Catalysed by cysteine synthase: cysK1, cysK2, cysM.
  L-Histidinol => L-Histidine. L-Histidinol + 2 NAD+ + H2O <=> L-Histidine + 2 NADH + 2 H+ (R01158, EC 1.1.1.23). Catalysed by histidinol dehydrogenase: hisD.
  L-Leucine <=> 4-Methyl-2-oxopentanoate. L-Leucine + 2-Oxoglutarate <=> 4-Methyl-2-oxopentanoate + L-Glutamate (R01090, EC 2.6.1.42). Catalysed by branched-chain amino acid aminotransferase: ilvE1, ilvE2.

## Modules complete in this genome
  Valine/isoleucine biosynthesis, pyruvate => valine / 2-oxobutanoate => isoleucine (M00019)
  Serine biosynthesis, glycerate-3P => serine (M00020)
  Cysteine biosynthesis, serine => cysteine (M00021)
  Shikimate pathway, phosphoenolpyruvate + erythrose-4P => chorismate (M00022)
  Tryptophan biosynthesis, chorismate => tryptophan (M00023)
  Histidine biosynthesis, PRPP => histidine (M00026)
  Ornithine biosynthesis, glutamate => ornithine (M00028)
  Citrate cycle, first carbon oxidation, oxaloacetate => 2-oxoglutarate (M00010)
  Glycolysis, core module involving three-carbon compounds (M00002)
  PRPP biosynthesis, ribose-5P => PRPP (M00005)
  Pentose phosphate pathway, non-oxidative phase, fructose-6P => ribose-5P (M00007)
  Proline biosynthesis, glutamate => proline (M00015)
  Lysine biosynthesis, succinyl-DAP pathway, aspartate => lysine (M00016)
  Methionine biosynthesis, aspartate => homoserine => methionine (M00017)
  Threonine biosynthesis, aspartate => homoserine => threonine (M00018)
  Isoleucine biosynthesis, threonine => 2-oxobutanoate => isoleucine (M00570)
  Leucine biosynthesis, 2-oxoisovalerate => 2-oxoisocaproate (M00432)
  Arginine biosynthesis, ornithine => arginine (M00844)
